Path2Models BMID000000140615: Folate biosynthesis
Organism: Nitrosospira multiformis (strain ATCC 25196 / NCIMB 11849)
22 reactions and 10 genes.
The model assigns no subsystems; reactions are grouped by the KEGG pathway of their KEGG reaction, so a group may be only a fragment of its pathway. Arrows are two-way because the pipeline did not curate directions.

1. dihydrofolate:NAD+ oxidoreductase, EC 1.5.1.3
   H(+) + NADH(2-) + folate ⇌ dihydrofolate(2-) + NAD(+)  (intracellular)
   Genes: Nmul_A1963

2. 5,6,7,8-tetrahydrofolate:NAD+ oxidoreductase, EC 1.5.1.3
   H(+) + NADH(2-) + dihydrofolate(2-) ⇌ (6S)-5,6,7,8-tetrahydrofolate + NAD(+)  (intracellular)
   Genes: Nmul_A1963

3. 5,6,7,8-tetrahydrofolate:NAD+ oxidoreductase, EC 1.5.1.3
   2 H(+) + 2 NADH(2-) + folate ⇌ (6S)-5,6,7,8-tetrahydrofolate + 2 NAD(+)  (intracellular)
   Genes: Nmul_A1963

4. 5,6,7,8-tetrahydrofolate:NADP+ oxidoreductase, EC 1.5.1.3
   H(+) + dihydrofolate(2-) + NADPH ⇌ NADP(+) + (6S)-5,6,7,8-tetrahydrofolate  (intracellular)
   Genes: Nmul_A1963

5. dihydrofolate:NADP+ oxidoreductase, EC 1.5.1.3
   H(+) + NADPH + folate ⇌ dihydrofolate(2-) + NADP(+)  (intracellular)
   Genes: Nmul_A1963

6. 7,8-dihydropteroate:L-glutamate ligase (ADP-forming), EC 6.3.2.12, 6.3.2.17
   H(+) + dihydrofolate(2-) + ADP + phosphate ⇌ ATP + L-glutamate + 7,8-dihydropteroate  (intracellular)
   Genes: Nmul_A1909

7. 2-amino-4-hydroxy-6-hydroxymethyl-7,8-dihydropteridine-diphosphate:4-aminobenzoate 2-amino-4-hydroxydihydropteridine-6-methenyltransferase, EC 2.5.1.15
   2-Amino-4-hydroxy-6-hydroxymethyl-7,8-dihydropteridine diphosphate + 4-aminobenzoate ⇌ diphosphate(3-) + 7,8-dihydropteroate  (intracellular)
   Genes: Nmul_A0484

8. 2-amino-4-hydroxy-6-hydroxymethyl-7,8-dihydropteridine:4-aminobenzoate 2-amino-4-hydroxydihydropteridine-6-methenyltransferase, EC 2.5.1.15
   H2O + 7,8-dihydropteroate ⇌ 4-aminobenzoate + 2-amino-6-(hydroxymethyl)-7,8-dihydropteridin-4-ol  (intracellular)
   Genes: Nmul_A0484

9. ATP:2-amino-4-hydroxy-6-hydroxymethyl-7,8-dihydropteridine 6'-pyrophosphotransferase, EC 2.7.6.3
   H(+) + 2-Amino-4-hydroxy-6-hydroxymethyl-7,8-dihydropteridine diphosphate + AMP ⇌ ATP + 2-amino-6-(hydroxymethyl)-7,8-dihydropteridin-4-ol  (intracellular)
   Genes: Nmul_A0881

10. 2-amino-4-hydroxy-6-(D-erythro-1,2,3-trihydroxypropyl)-7,8-dihydropteridine glycolaldehyde-lyase, EC 4.1.2.25
   7,8-dihydroneopterin ⇌ glycolaldehyde + 2-amino-6-(hydroxymethyl)-7,8-dihydropteridin-4-ol  (intracellular)
   Genes: Nmul_A2063

11. Tetrahydrofolyl-[Glu](n):L-glutamate gamma-ligase (ADP-forming), EC 6.3.2.17
   Tetrahydrofolyl-[Glu](n) + ATP + L-glutamate ⇌ Tetrahydrofolyl-[Glu](n) + ADP + phosphate  (intracellular)
   Genes: Nmul_A1909

12. Tetrahydrofolate:L-glutamate gamma-ligase (ADP-forming), EC 6.3.2.17
   ATP + (6S)-5,6,7,8-tetrahydrofolate + L-glutamate ⇌ a tetrahydrofolate-glutamate + ADP + phosphate  (intracellular)
   Genes: Nmul_A1909

13. 5,6,7,8-tetrahydrofolate:NADP+ oxidoreductase, EC 1.5.1.3
   2 H(+) + 2 NADPH + folate ⇌ 2 NADP(+) + (6S)-5,6,7,8-tetrahydrofolate  (intracellular)
   Genes: Nmul_A1963

14. 7-aminomethyl-7-carbaguanine:NADP+ oxidoreductase, EC 1.7.1.13
   3 H(+) + 7-cyano-7-deazaguanine + 2 NADPH ⇌ 7-ammoniomethyl-7-deazaguanine + 2 NADP(+)  (intracellular)
   Genes: Nmul_A0644

15. GTP 8,9-hydrolase, EC 3.5.4.16
   H(+) + H2O + GTP ⇌ Formamidopyrimidine nucleoside triphosphate  (intracellular)
   Genes: Nmul_A2419

16. formamidopyrimidine nucleoside triphosphate amidohydrolase, EC 3.5.4.16
   H2O + Formamidopyrimidine nucleoside triphosphate ⇌ 2 H(+) + formate + triaminopyrimidine triphosphate  (intracellular)
   Genes: Nmul_A2419

17. 2,5-Diaminopyrimidine nucleoside triphosphate mutase, EC 3.5.4.16
   H(+) + triaminopyrimidine triphosphate ⇌ 2,5-Diamino-6-(5'-triphosphoryl-3',4'-trihydroxy-2'-oxopentyl)- amino-4-oxopyrimidine  (intracellular)
   Genes: Nmul_A2419

18. 2-Amino-4-hydroxy-6-(erythro-1,2,3-trihydroxypropyl) dihydropteridine triphosphate hydrolase, EC 3.5.4.16
   H(+) + H2O + 7,8-dihydroneopterin 3'-triphosphate(4-) ⇌ 2,5-Diamino-6-(5'-triphosphoryl-3',4'-trihydroxy-2'-oxopentyl)- amino-4-oxopyrimidine  (intracellular)
   Genes: Nmul_A2419

19. 7-carboxy-7-carbaguanine:ammonia ligase (ADP-forming), EC 6.3.4.20
   H(+) + H2O + 7-cyano-7-deazaguanine + ADP + phosphate ⇌ NH4(+) + ATP + 7-carboxy-7-deazaguanine  (intracellular)
   Genes: Nmul_A2710

20. 6-carboxy-5,6,7,8-tetrahydropterin ammonia-lyase, EC 4.3.99.3
   H(+) + 6-carboxy-5,6,7,8-tetrahydropterin ⇌ NH4(+) + 7-carboxy-7-deazaguanine  (intracellular)
   Genes: Nmul_A2711

21. 2-amino-4-hydroxy-6-(erythro-1,2,3-trihydroxypropyl) dihydropteridine triphosphate lyase, EC 4.2.3.12
   H(+) + triphosphate(4-) + 6-pyruvoyl-5,6,7,8-tetrahydropterin ⇌ H(+) + 7,8-dihydroneopterin 3'-triphosphate(4-)  (intracellular)
   Genes: Nmul_A1944

22. 7,8-dihydroneopterin 3'-triphosphate acetaldehyde-lyase (6-carboxy-5,6,7,8-tetrahydropterin and triphosphate-forming), EC 4.1.2.50
   H(+) + H2O + 7,8-dihydroneopterin 3'-triphosphate(4-) ⇌ 2 H(+) + 6-carboxy-5,6,7,8-tetrahydropterin + triphosphate(4-) + acetaldehyde  (intracellular)
   Genes: Nmul_A1944